Staphylococcus_epidermidis (RamanLab/Metabolic-Modelling-of-the-ISS-Microbiome), a genome-scale metabolic model of Staphylococcus epidermidis: subsystems with one or two reactions
The model file names no subsystems; reactions are grouped by the subsystem or pathway that their identifiers have in BiGG, VMH, KEGG or MetaCyc, so a group may be only a fragment of its pathway.

Starch and sucrose metabolism
- H2O + Maltose → 2 D-Glucose in the cytosol. maltose glucohydrolase (EC 3.2.1.20), encoded by SE1191.

Lysine degradation
- L-Lysine + H+ → CO2 + Cadaverine in the cytosol. L-lysine carboxy-lyase (cadaverine-forming) (EC 4.1.1.18), encoded by SE2302.
- 2-Oxo-6-aminocaproate → H2O + H+ + delta1-Piperideine-2-carboxylate in the cytosol. 6-Amino-2-oxohexanoate cyclation, no gene assigned.

Amino Acid Metabolism
- H2O + gly-asp-L ⇌ Glycine + L-Aspartate in the cytosol. aminopeptidase (EC 3.4.13.18), encoded by SE1573 or SE0636 or SE1214.
- H2O + gly-glu-L ⇌ L-Glutamate + Glycine in the cytosol. methionyl aminopeptidase, encoded by SE1573 or SE0636 or SE1214.

S-adenosyl-L-methionine cycle I
- S-Ribosylhomocysteine → Homocysteine + 4-5-dihydroxy-2-3-pentanedione in the cytosol. S-ribosylhomocysteine lyase (EC 4.4.1.21), encoded by SE1732.

glycerol-3-phosphate to cytochrome bo oxidase electron transfer
- Glycerol-3-phosphate + Ubiquinone-8 → Glycerone-phosphate + Ubiquinol-8 in the cytosol. sn-glycerol 3-phosphate:ubiquinone-8 oxidoreductase (EC 1.1.5.3, 1.1.99.5), encoded by SE0979.
- Glycerol-3-phosphate + 2-Demethylmenaquinone 8 → Glycerone-phosphate + 2-Demethylmenaquinol 8 in the cytosol. anaerobic glycerol-3-phosphate dehydrogenase (EC 1.1.5.3, 1.1.99.5), encoded by SE0979.

(aminomethyl)phosphonate degradation
- H2O + PPi → 2 Phosphate + H+ in the cytosol. diphosphate phosphohydrolase (EC 3.6.1.1), encoded by SE1602.

Methionine Metabolism
- L-Serine + Homocysteine ⇌ H2O + Cystathionine in the cytosol. L-Serine hydro-lyase (adding homocysteine) (EC 4.2.1.22), encoded by SE2324.

Cysteine Metabolism
- H2S2O3 + O-Acetyl-L-serine + trdrd → Acetate + H+ + Sulfite + L-Cysteine + trdox in the cytosol. O3-acetyl-L-serine:thiosulfate 2-amino-2-carboxyethyltransferase (reducing, L-cysteine-forming) (EC 2.5.1.47, 2.5.1.49), encoded by SE2270.

Nitrogen metabolism
- 3 NADH + 5 H+ + Nitrite → 2 H2O + 3 NAD + NH3 in the cytosol. ammonium-hydroxide:NADP+ oxidoreductase (EC 1.7.1.15, 1.7.1.4, 1.6.6.-), encoded by SE1978 and SE1977.
- 3 NADPH + 5 H+ + Nitrite → 2 H2O + 3 NADP + NH3 in the cytosol. Nitrite reductase (NAD(P)H) (EC 1.7.1.4), encoded by SE1978 or SE1977.

Taurine and hypotaurine metabolism
- ATP + Acetate ⇌ ADP + Acetylphosphate in the cytosol. ATP:acetate phosphotransferase (EC 2.7.2.1, 2.7.2.15), encoded by SE1387.
- Phosphate + Acetyl-CoA ⇌ CoA + Acetylphosphate in the cytosol. acetyl-CoA:phosphate acetyltransferase (EC 2.3.1.8), encoded by SE0359.

spermine and spermidine degradation I
- Acetyl-CoA + Spermidine → CoA + H+ + N1-Acetylspermidine in the cytosol. Spermidine acetyltransferase (EC 2.3.1.57), encoded by SE0046 and SE2303 and SE0026.

Transport, Vacuolar
- H2O [cytosol] → H2O [extracellular space]. H2Ot5, no gene assigned.
- L-Glutamate [extracellular space] + H+ [extracellular space] ⇌ L-Glutamate [cytosol] + H+ [cytosol]. GLUt2, encoded by SE1964.

Inositol phosphate metabolism
- H2O + Inositol 1-phosphate → Phosphate + L-Inositol in the cytosol. 1D-myo-Inositol 1-phosphate phosphohydrolase (EC 3.1.3.25), encoded by SE0805.
- H2O + Inositol 4-phosphate → Phosphate + L-Inositol in the cytosol. 1D-myo-Inositol 4-phosphate phosphohydrolase (EC 3.1.3.25), encoded by SE0805.

Fatty Acid Degradation
- 2 Acetyl-CoA ⇌ CoA + Acetoacetyl-CoA in the cytosol. Acetyl-CoA:acetyl-CoA C-acetyltransferase (EC 2.3.1.9), encoded by (SE0346 and SE2384) or (SE0346 and SE2384).

poly(ribitol phosphate) wall teichoic acid biosynthesis I (B. subtilis)
- UDP-N-acetyl-D-mannosamine + Undecaprenyl diphospho N-acetyl-glucosamine ⇌ UDP + N-Acetyl-beta-D-mannosaminyl-1,4-N-acetyl-D- glucosaminyldiphosphoundecaprenol in the cytosol. UDP-N-acetyl-D-mannosamine:N-acetyl-beta-D-glucosaminyldiphosphoundecaprenol beta-1,4-N-acetylmannosaminyltransferase (EC 2.4.1.187), encoded by SE0410.

ARG transport
- L-Arginine [extracellular space] + Ornithine [cytosol] ⇌ L-Arginine [cytosol] + Ornithine [extracellular space]. arginine/ornithine antiporter, encoded by SE0105 and SE2215 and SE0227.

glycerol degradation I
- Glycerol [cytosol] ⇌ Glycerol [extracellular space]. glycerol transport in/out via diffusion reversible, encoded by SE0977.

Teichoic acid biosynthesis
- Isopentenyldiphosphate + all-trans-Hexaprenyl diphosphate → PPi + H+ + all-trans-Heptaprenyl diphosphate in the cytosol. trans-hexaprenyltranstransferase (EC 2.5.1.-, 2.5.1.30), encoded by SE1157 and SE1159.

Carbon fixation in photosynthetic organisms
- Sedoheptulose 1,7-bisphosphate ⇌ Glycerone-phosphate + D-Erythrose4-phosphate in the cytosol. Sedoheptulose 1,7-bisphosphate D-glyceraldehyde-3-phosphate-lyase (EC 4.1.2.-, 4.1.2.13), encoded by SE1723 or SE2156.
- D-fructose-6-phosphate + Glyceraldehyde3-phosphate ⇌ D-Xylulose5-phosphate + D-Erythrose4-phosphate in the cytosol. D-Fructose 6-phosphate:D-glyceraldehyde-3-phosphate glycolaldehyde transferase (EC 2.2.1.1), encoded by SE1025.

Peptidoglycan Metabolism
- ATP + NH3 + Undecaprenyl-diphospho-N-acetylmuramoyl-(N-acetylglucosamine)-L-alanyl-D-glutamyl-L-lysyl-D-alanyl-D-alanine → ADP + Phosphate + H+ + Undecaprenyl-diphospho-N-acetylmuramoyl-(N-acetylglucosamine)-L-alanyl-D-glutaminyl-L-lysyl-D-alanyl-D-alanine in the cytosol. Undecaprenyl-diphospho-N-acetylmuramoyl-(N-acetylglucosamine)- (EC 6.3.1.2), encoded by SE0987.

Aminobenzoate degradation
- H2O + Benzamide → NH3 + Benzoate in the cytosol. Acylamide aminohydrolase (EC 3.5.1.4), encoded by SE1633.
- H2O + 4-Nitrophenyl phosphate → Phosphate + PNP in the cytosol. 4-Nitrophenyl phosphate phosphohydrolase (EC 3.1.3.41, 3.1.3.1, 3.1.3.2), encoded by SE2197.

Synthesis and degradation of ketone bodies
- H2O + Acetyl-CoA + Acetoacetyl-CoA → CoA + H+ + HMG-CoA in the cytosol. acetyl-CoA:acetoacetyl-CoA C-acetyltransferase (thioester-hydrolysing, carboxymethyl-forming) (EC 2.3.3.10, 4.1.3.5), encoded by SE2110.

Purine and Pyrimidine Biosynthesis
- H+ + dATP + GMP ⇌ GDP + dADP in the cytosol. guanylate kinase (GMP:dATP), encoded by SE0885.

Lipoic acid metabolism
- ATP + Lipoate ⇌ PPi + Lipoyl-AMP in the cytosol. ATP:lipoate adenylyltransferase (EC 2.7.7.63), encoded by SE0728.

superoxide radicals degradation
- 2 H+ + 2 O2- → O2 + H2O2 in the cytosol. Superoxide:superoxide oxidoreductase (EC 1.15.1.1), encoded by SE1240 or SE1240.

superpathway of chorismate metabolism
- H2O + GTP → Formate + H+ + 7,8-Dihydroneopterin 3'-triphosphate in the cytosol. GTP 7,8-8,9-dihydrolase (EC 3.5.4.16), encoded by SE0337.
- 1-4-Dihydroxy-2-naphthoate + Farnesylfarnesylgeraniol → CO2 + 2-Demethylmenaquinol 8 + PPi in the cytosol. 1,4-dihydroxy-2-naphthoate octaprenyltransferase (EC 2.5.1.74), no gene assigned.

TCA cycle VII (acetate-producers)
- L-Malate + Ubiquinone-8 → Oxaloacetate + Ubiquinol-8 in the cytosol. FAD-dependent malate dehydrogenase (EC 1.1.5.4, 1.1.99.16), encoded by SE0157 and SE0266 and SE2158 and SE1943.

Streptomycin biosynthesis
- H2O + Inositol 3-phosphate → Phosphate + L-Inositol in the cytosol. 1D-myo-Inositol 3-phosphate phosphohydrolase (EC 3.1.3.25), encoded by SE0805.
- ATP + D-Glucose ⇌ ADP + H+ + D-glucose-6-phosphate in the cytosol. ATP:D-glucose 6-phosphotransferase (EC 2.7.1.1, 2.7.1.2), encoded by SE1233.

Oxidoreduction of electron transfer metabolites
- NADH [cytosol] + 4.5 H+ [cytosol] + Ubiquinone-8 [cytosol] ⇌ NAD [cytosol] + 3.5 H+ [extracellular space] + Ubiquinol-8 [cytosol]. NADH dehydrogenase (ubiquinone-8 & 3.5 protons) (EC 1.6.5.3), encoded by SE2154.

rubber biosynthesis
- Isopentenyldiphosphate + Farnesyldiphosphate → PPi + H+ + trans,trans,cis-Geranylgeranyl diphosphate in the cytosol. Farnesyl diphosphate:Isopentenyl diphosphate farnesyl cistransferase (EC 2.5.1.-), encoded by SE0936.

glycerol degradation V
- Phosphoenolpyruvate + Glycerone ⇌ Pyruvate + Glycerone-phosphate in the cytosol. Phosphoenolpyruvate:glycerone phosphotransferase (EC 2.7.1.121), encoded by SE0238 or SE0238 or SE0237 or SE0236.

Fatty acid activation
- ATP + CoA + hexadecenoate → PPi + AMP + Hexadecenoyl-CoA in the cytosol. fatty-acid--CoA ligase (hexadecenoate), peroxisomal, encoded by SE0344 and SE0345.
- ATP + CoA + octadecenoate → PPi + AMP + Octadecenoyl-CoA in the cytosol. fatty-acid--CoA ligase (octadecenoate), encoded by SE0344 and SE0345.

heterolactic fermentation
- NAD + 6-Phospho-D-gluconate ⇌ NADH + CO2 + D-Ribulose5-phosphate in the cytosol. rxn11040 (EC 1.1.1.343, 1.1.1.44), encoded by SE1192.

ATP biosynthesis
- ADP [cytosol] + Phosphate [cytosol] + 4 H+ [extracellular space] ⇌ H2O [cytosol] + ATP [cytosol] + 3 H+ [cytosol]. F(1)-ATPase (EC 3.6.3.14, 7.1.2.2), encoded by SE1703 and SE1707 and SE1701 and SE1700 and SE1702 and SE1699.

adenosylcobalamin biosynthesis II (aerobic)
- S-Adenosyl-L-methionine + UroporphyrinogenIII ⇌ S-Adenosyl-homocysteine + H+ + Precorrin 1 in the cytosol. S-adenosyl-L-methionine:uroporphyrinogen-III C-methyltransferase (EC 2.1.1.107), encoded by SE1976 and SE2178.
- S-Adenosyl-L-methionine + Precorrin 1 ⇌ S-Adenosyl-homocysteine + Precorrin 2 in the cytosol. S-adenosyl-L-methionine:precorrin-1 C-methyltransferase (EC 2.1.1.107), encoded by SE1976 and SE2178.

Tyrosine metabolism
- 2,4-Dihydroxyhept-2-enedioate → H2O + 2-Oxohept-3-enedioate in the cytosol. rxn02883 (EC 4.2.1.-), encoded by SE2356.

superpathway of methylglyoxal degradation
- D-Lactate + Ubiquinone-8 → Pyruvate + Ubiquinol-8 in the cytosol. D-lactate dehydrogenase (EC 1.1.-.-, 1.1.2.4, 1.1.5.-), encoded by SE2074.

aerobic respiration I (cytochrome c)
- NADH + H+ + Ubiquinone-8 → NAD + Ubiquinol-8 in the cytosol. dihydronicotinamide adenine dinucleotide-coenzyme Q reductase (EC 1.6.5.9, 1.6.5.3, 1.6.5.2), encoded by SE0635 or SE2333.
- Succinate + Ubiquinone-8 ⇌ Fumarate + Ubiquinol-8 in the cytosol. fumarate reductase complex (i.e. FRD, involved in anaerobic respiration, repressed in aerobic respiration) (EC 1.3.5.1, 1.3.99.1), encoded by SE0841 or SE0840 or (SE0842 and SE0841).

acetoin degradation
- NAD + CoA + ACTN ⇌ NADH + Acetyl-CoA + H+ + Acetaldehyde in the cytosol. acetyl-CoA:acetoin O-acetyltransferase (EC 2.3.1.190), encoded by SE0255 and SE0254 and SE0253 and SE0256.

ophiobolin F biosynthesis
- Isopentenyldiphosphate + Geranylgeranyl diphosphate → PPi + H+ + pendp in the cytosol. geranylgeranyl-diphosphate:isopentenyl-diphosphate transtransferase (EC 2.5.1.81), encoded by SE1157 or SE1159.

Tryptophan metabolism
- H+ + Indolepyruvate → CO2 + Indoleacetaldehyde in the cytosol. 3-(indol-3-yl)pyruvate carboxy-lyase [(2-indol-3-yl)acetaldehyde-forming] (EC 4.1.1.74, 4.1.1.43), encoded by SE2210.
- H2O + Indole-3-acetamide → NH3 + Indoleacetate in the cytosol. Indole-3-acetamide amidohydrolase (EC 3.5.1.4), encoded by SE1633.

pyruvate to cytochrome bo oxidase electron transfer
- H2O + Pyruvate + Ubiquinone-8 → CO2 + Acetate + Ubiquinol-8 in the cytosol. pyruvic (cytochrome b1) dehydrogenase (EC 1.2.2.2, 1.2.5.1), encoded by SE2103.

long-chain fatty acid activation
- ATP + CoA + ocdca → PPi + AMP + H+ + strcoa in the cytosol. acyl-coenzyme A ligase (EC 6.2.1.3), encoded by SE0344 and SE0345.
- ATP + CoA + Myristic acid → PPi + AMP + H+ + Myristoyl-CoA in the cytosol. acyl-coenzyme A ligase (EC 6.2.1.3), encoded by SE0344 and SE0345.

Methionine and cysteine metabolism
- Succinate + H+ + Cystathionine ⇌ L-Cysteine + O-Succinyl-L-homoserine in the cytosol. O-Succinyl-L-homoserine succinate-lyase (adding cysteine) (EC 2.5.1.48), encoded by SE2379.

Carbon fixation pathways in prokaryotes
- Fumarate + FADH2 → FAD + Succinate + H+ in the cytosol. Succinate:(acceptor) oxidoreductase (EC 1.3.99.1), encoded by SE0840 and SE0842 and SE0841.

superpathway of cytosolic glycolysis (plants), pyruvate dehydrogenase and TCA cycle
- NAD + CoA + 2-Oxoglutarate ⇌ NADH + CO2 + Succinyl-CoA in the cytosol. 2-Oxoglutarate dehydrogenase complex (EC 1.2.4.2, 2.3.1.61, 1.8.1.4), encoded by SE1097 or SE1096.

Styrene degradation
- H2O + Acrylamide → NH3 + Acrylate in the cytosol. AMID5 (EC 3.5.1.4), encoded by SE1633.

Nucleotide Metabolism
- AMP + Triphosphate ⇌ ADP + PPi in the cytosol. adenylate kinase (Inorganic triphosphate), encoded by SE1802.

Other Amino Acid Metabolism
- H2O + Acetamide → NH3 + Acetate in the cytosol. Acetamide amidohydrolase (EC 3.5.1.4), encoded by SE1633.

Cofactor and Prosthetic Group Metabolism
- H2O2 + trdrd → 2 H2O + trdox in the cytosol. hydrogen peroxide reductase (thioredoxin) (EC 1.11.1.-), encoded by SE2097 and SE0599 and SE0838.

sedoheptulose bisphosphate bypass
- ATP + Sedoheptulose7-phosphate ⇌ ADP + H+ + Sedoheptulose 1,7-bisphosphate in the cytosol. ATP:Sedoheptulose 7-phosphate 1-phosphotransferase (EC 2.7.1.11), encoded by SE1374.

pyruvate fermentation to ethanol II
- Pyruvate + H+ ⇌ CO2 + Acetaldehyde in the cytosol. pyruvate carboxy-lyase (acetaldehyde-forming) (EC 4.1.1.1), encoded by SE2210.

pentose phosphate pathway (oxidative branch) I
- NADP + D-glucose-6-phosphate ⇌ NADPH + H+ + 6-phospho-D-glucono-1-5-lactone in the cytosol. D-glucose-6-phosphate:NADP+ 1-oxidoreductase (EC 1.1.1.363, 1.1.1.49), encoded by SE0703 and SE0705 and SE1188.

superpathway of branched chain amino acid biosynthesis
- 2-Aceto-2-hydroxybutanoate + H+ + NADPH → 2,3-Dihydroxy-3-methylvalerate + NADP in the cytosol. ketol-acid reductoisomerase (2-Acetolactate) (EC 1.1.1.86), no gene assigned.

enterobacterial common antigen biosynthesis
- Undecaprenylphosphate + UDP-N-acetylglucosamine → Undecaprenyl diphospho N-acetyl-glucosamine + UMP in the cytosol. UDP-N-acetyl-D-glucosamine:undecaprenyl-phosphate N-acetyl-D-glucosamine phosphotransferase (EC 2.7.8.33), no gene assigned.

trehalose biosynthesis I
- Trehalose 6-phosphate + UDP → D-glucose-6-phosphate + UDP-glucose in the cytosol. UDPglucose:D-glucose-6-phosphate 1-alpha-D-glucosyltransferase (EC 2.4.1.15), no gene assigned.